EMBL GEMs Selenomonas sputigena ATCC 35185: Methionine Metabolism
Organism: Selenomonas sputigena ATCC 35185
16 reactions and 12 genes.
The model file names no subsystems; reactions are grouped by the subsystem or pathway that their identifiers have in BiGG, VMH, KEGG or MetaCyc, so a group may be only a fragment of its pathway.

1. Cystathionine g lyase, EC 4.4.1.1
   L-Cystathionine + H2O → 2-Oxobutanoate + L-Cysteine + Ammonium  (cytosol)
   Genes: WP_006193346.1

2. Cystathionine b-lyase, EC 4.4.1.8
   L-Cystathionine + H2O → L-Homocysteine + Ammonium + Pyruvate  (cytosol)
   Genes: WP_006193344.1 or WP_006193346.1

3. Adenosylhomocysteinase, EC 3.3.1.1
   S-Adenosyl-L-homocysteine + H2O ⇌ Adenosine + L-Homocysteine  (cytosol)
   Genes: WP_006192349.1

4. Methionine synthase, EC 2.1.1.13
   5-Methyltetrahydrofolate + L-Homocysteine → H+ + L-Methionine + 5,6,7,8-Tetrahydrofolate  (cytosol)
   Genes: WP_006192614.1 or WP_006192615.1

5. Methionine adenosyltransferase, EC 2.5.1.6
   ATP + H2O + L-Methionine → S-Adenosyl-L-methionine + Phosphate + Diphosphate  (cytosol)
   Genes: WP_013740916.1

6. Cytosine 5 methyltransferase, EC 2.1.1.37
   S-Adenosyl-L-methionine + Cytosine ⇌ S-Adenosyl-L-homocysteine + H+ + 5-Methylcytosine  (cytosol)

7. S-adenosylhomocysteine nucleosidase, EC 3.2.2.9
   S-Adenosyl-L-homocysteine + H2O → Adenine + S-Ribosyl-L-homocysteine  (cytosol)
   Genes: WP_013740762.1

8. Methionine g lyase, EC 4.4.1.11
   H2O + L-Methionine → 2-Oxobutanoate + Ammonium + Methanethiol  (cytosol)
   Genes: WP_006190942.1

9. Methionine oxidation (spontaneous)
   Hydrogen peroxide + L-Methionine → H2O + L-Methionine Sulfoxide  (cytosol)
   Genes: none (spontaneous)

10. L-methionine-S-oxide reductase, EC 1.8.4.14
   L-Methionine Sulfoxide + Reduced thioredoxin → H2O + L-Methionine + Oxidized thioredoxin  (cytosol)
   Genes: WP_006190603.1 or WP_006193053.1

11. Methionine oxidation 2 (spontaneous)
   Hydrogen peroxide + L-Methionine → H2O + L-methionine-R-sulfoxide  (cytosol)
   Genes: none (spontaneous)

12. L-methionine-R-sulfoxide reductase, EC 1.8.4.14
   L-methionine-R-sulfoxide + Reduced thioredoxin → H2O + L-Methionine + Oxidized thioredoxin  (cytosol)
   Genes: WP_006190603.1

13. Homoserine O trans acetylase, EC 2.3.1.31
   Acetyl-CoA + L-Homoserine ⇌ Coenzyme A + O Acetyl L homoserine  (cytosol)
   Genes: WP_006193595.1 or WP_013740638.1

14. O acetylhomoserine  thiol  lyase, EC 2.5.1.49
   Hydrogen sulfide + O Acetyl L homoserine → Acetate + H+ + L-Homocysteine  (cytosol)
   Genes: WP_013740638.1

15. Homoserine O-succinyltransferase, EC 2.3.1.46
   L-Homoserine + Succinyl-CoA → Coenzyme A + O-Succinyl-L-homoserine  (cytosol)
   Genes: WP_006193595.1

16. O-succinylhomoserine lyase (H2S), EC 2.5.1.48
   Hydrogen sulfide + O-Succinyl-L-homoserine → H+ + L-Homocysteine + Succinate  (cytosol)
   Genes: WP_013740638.1

Genes: WP_006192349.1, WP_013740762.1, WP_013740638.1, WP_006193346.1, WP_006193344.1, WP_006193595.1, WP_013740916.1, WP_006190942.1, WP_006192614.1, WP_006192615.1, WP_006190603.1, WP_006193053.1